Alanine and Aspartate Metabolism in an organism or community that the file does not name
Subsystem of task3_part1 (Omid-SH/COBRA-toolbox), a genome-scale metabolic model of an organism or community that the file does not name. It holds 9 reactions.
The model file names no subsystems; reactions are grouped by the subsystem or pathway that their identifiers have in BiGG, VMH, KEGG or MetaCyc, so a group may be only a fragment of its pathway.

- ala-L ⇌ ala-D in the cytosol. Alanine racemase (EC 5.1.1.1), no gene assigned.
- ala-D + FAD + H2O → FADH2 + Ammonium + Pyruvate in the cytosol. D-Amino acid dehydrogenase (EC 1.4.99.1), no gene assigned. Closed in the default model.
- 2-Oxoglutarate + ala-L ⇌ glu-L + Pyruvate in the cytosol. L-alanine transaminase (EC 2.6.1.2), no gene assigned.
- 2-Oxoglutarate + asp-L ⇌ Oxaloacetate + glu-L in the cytosol. Aspartate transaminase (EC 2.6.1.1), no gene assigned.
- asn-L + H2O → asp-L + Ammonium in the periplasm. L-asparaginase (EC 3.5.1.1, 3.5.1.38, 3.5.5.4), no gene assigned. Closed in the default model.
- asn-L + H2O → asp-L + Ammonium in the cytosol. L-asparaginase (EC 3.5.1.1, 3.5.1.38, 3.5.5.4), no gene assigned.
- asp-L + ATP C10H12N5O13P3 + gln-L + H2O → AMP C10H12N5O7P + asn-L + glu-L + H+ + Diphosphate in the cytosol. Asparagine synthase (glutamine-hydrolysing) (EC 6.3.5.4), no gene assigned.
- asp-L + ATP C10H12N5O13P3 + Ammonium → AMP C10H12N5O7P + asn-L + H+ + Diphosphate in the cytosol. Asparagine synthetase (EC 6.3.1.1, 6.3.5.4), no gene assigned.
- asp-L → Fumarate + Ammonium in the cytosol. L-aspartase (EC 4.3.1.1), no gene assigned. Closed in the default model.